One subsystem of META-1 (Salb-GEM), a genome-scale metabolic model of Streptomyces albus J1074: 3 reactions and 3 genes.

1. N-acetylgalactosamine-6-phosphate deacetylase;N-acetylglucosamine-6-phosphate deacetylase, EC 3.5.1.25
   N-acetyl-D-galactosamine 6-phosphate + H2O → acetate + D-Galactosamine 6-phosphate  (system)
   Genes: AGI88779.1

2. 6-phosphotagatose kinase;D-tagatose-6-phosphate kinase, EC 2.7.1.144
   ATP + D-tagatofuranose 6-phosphate → ADP + H+ + D-tagatofuranose 1,6-bisphosphate  (system)
   Genes: AGI88782.1

3. tagatose-1,6-bisphosphate aldolase;D-tagatose-1,6-bisphosphate aldolase;D-tagatose-1,6-diphosphate aldolase, EC 4.1.2.40
   D-tagatofuranose 1,6-bisphosphate → glycerone phosphate + D-glyceraldehyde 3-phosphate  (system)
   Genes: AGI88783.1

Genes: AGI88779.1, AGI88782.1, AGI88783.1

Subsystem: D-galactosamine and N-acetyl-D-galactosamine degradation